import in an organism or community that the file does not name
Subsystem of Model Exported from COBRA Toolbox (emilpaulitz/PCM), a genome-scale metabolic model of an organism or community that the file does not name. It holds 25 reactions.

Boundary reactions, chloroplast, enters the system: Photon.
Boundary reactions, cytosol, enters the system: Acetate; Adenosine 5-monophosphate; CO2, carbon dioxide; Coenzyme A; Cytidine triphosphate; Guanosine diphosphate; beta-D-glucose 6-phosphate; Guanosine triphosphate; H2O, water; Hydrosulfide; Nicotinamide adenine dinucleotide; Nitrite; D-Ribose; Sulfate; Uracil; (R)-N6-dihydrolipoyl-L-lysyl-(protein); S-Adenosylmethionine; [GP0101] PC(16:0/18:2(9Z,12Z)); [GP0101] PC(18:1(9Z)_18:2(9Z,12Z)); [GP0101] PC(18:2(9Z,12Z)/18:2(9Z,12Z)); H+, proton; Glutamate; tRNA(Glu); Magnesium_cation.